One subsystem of filtered-Reactions.tbl (DriesClose/Validation-PaRMMoSaHN), a genome-scale metabolic model of an organism or community that the file does not name: 4 reactions and 7 genes.

- Phosphate + TRHL => D-Glucose + beta-D-Glucose 1-phosphate in the cytosol. alpha,alpha-Trehalose:orthophosphate beta-D-glucosyltransferase (EC 2.4.1.64), encoded by OCPOBL_04615 or OCPOBL_04620 or OCPOBL_18590 or OCPOBL_18670 or OCPOBL_19925 or OCPOBL_19930. KEGG R02727, R06053; MetaNetX MNXR107696.
- beta-D-Glucose 1-phosphate <=> beta-D-Glucose 6-phosphate in the cytosol. beta-D-Glucose 1-phosphate 1,6-phosphomutase (EC 5.4.2.6), encoded by OCPOBL_18585. KEGG R02728; MetaNetX MNXR102549.
- Phosphate + TRHL => beta-D-Glucose + beta-D-Glucose 1-phosphate in the cytosol. alpha,alpha-Trehalose:orthophosphate beta-D-glucosyltransferase (EC 2.4.1.64), encoded by OCPOBL_04615 or OCPOBL_04620 or OCPOBL_18590 or OCPOBL_18670 or OCPOBL_19925 or OCPOBL_19930.
- Phosphate + TRHL => beta-D-Glucose 1-phosphate + ALPHA-D-GLUCOSE in the cytosol. alpha,alpha-Trehalose:orthophosphate beta-D-glucosyltransferase (EC 2.4.1.64), encoded by OCPOBL_04615 or OCPOBL_04620 or OCPOBL_18590 or OCPOBL_18670 or OCPOBL_19925 or OCPOBL_19930.

Subsystem: trehalose degradation IV